One subsystem of Automatically generated model for Zebrafish-Brain-het - Zebrafish-Brain-het (SimonLammmm/ad-pd-retinoid), a genome-scale metabolic model of an organism or community that the file does not name: 4 reactions.
The model file names no subsystems; reactions are grouped by the subsystem or pathway that their identifiers have in BiGG, VMH, KEGG or MetaCyc, so a group may be only a fragment of its pathway.

reaction | equation | compartment | EC | gene rule | PMID
NAD+ phosphohydrolase [peroxisome] | H2O + NAD+ -> AMP + NMN | peroxisomal matrix | 3.6.1.22 | - | -
NADPH:NAD+ oxidoreductase [mitochondrial inner membrane] | NAD+ [mitochondrial matrix] + NADPH [mitochondrial matrix] + H+ [cytoplasm] -> NADH [mitochondrial matrix] + NADP+ [mitochondrial matrix] + H+ [mitochondrial matrix] | several | 1.6.1.2 | - | -
ATP:nicotinamide-nucleotide adenylyltransferase [cytosol] | ATP + H+ + NMN <-> NAD+ + Diphosphate | cytoplasm | 2.7.7.1 | - | -
Nicotinate D-ribonucleotide:diphosphate phosphoribosyltransferase [cytosol] | Diphosphate + Nicotinate D-ribonucleotide <-> 5-Phospho-alpha-D-ribose 1-diphosphate + Nicotinate | cytoplasm | 2.4.2.11 | - | -

Subsystem: Nicotinate and nicotinamide metabolism